One subsystem of bigg_universe (cdanielmachado/carveme), a genome-scale metabolic model of an organism or community that the file does not name: 12 reactions.
The model file names no subsystems; reactions are grouped by the subsystem or pathway that their identifiers have in BiGG, VMH, KEGG or MetaCyc, so a group may be only a fragment of its pathway.

1. Membrane 1-2-diacylglycerol composition based on http://www.biomedcentral.com/1752-0509/3/38
   14 1,2-Diacyl-sn-glycerol (ditetradecanoyl, n-C14:0) + 76 1,2-Diacyl-sn-glycerol (dihexadecanoyl, n-C16:0) + 4 1,2-Diacyl-sn-glycerol (dihexadec-9-enoyl, n-C16:1) + 2 1,2-Diacyl-sn-glycerol (dioctadecanoyl, n-C18:0) + 3 1,2-Diacyl-sn-glycerol (dioctadec-11-enoyl, n-C18:1) <=> 2 Membrane 1,2-diacylglycerol mixture  (periplasm)

2. Phospholipase B  phosphatidylinositol   yeast specific  extracellular
   H2O + 0.005 Phosphatidyl 1D myo inositol yeast specific C4140H7644O1300P100 <=> 0.02 Decanoate (n-C10:0) + 0.06 Dodecanoate (n-C12:0) + 0.5 Sn-Glycero-3-phospho-1-inositol + H+ + 0.27 Hexadecanoate (n-C16:0) + 0.17 Hexadecenoate (n-C16:1) + 0.05 Octadecanoate (n-C18:0) + 0.24 Octadecenoate (n-C18:1) + 0.09 Octadecadienoate n C182 + 0.1 Tetradecanoate (n-C14:0)  (extracellular space)

3. Phospholipase B  phosphatidylcholine   yeast specific  extracellular
   H2O + 0.005 Phosphatidylcholine yeast specific C4040H7844N100O800P100 <=> 0.02 Decanoate (n-C10:0) + 0.06 Dodecanoate (n-C12:0) + 0.5 Sn-Glycero-3-phosphocholine + H+ + 0.27 Hexadecanoate (n-C16:0) + 0.17 Hexadecenoate (n-C16:1) + 0.05 Octadecanoate (n-C18:0) + 0.24 Octadecenoate (n-C18:1) + 0.09 Octadecadienoate n C182 + 0.1 Tetradecanoate (n-C14:0)  (extracellular space)

4. Phospholipase B  phosphatidylcholine   yeast specific
   H2O + 0.005 Phosphatidylcholine yeast specific C4040H7844N100O800P100 <=> 0.02 Decanoate (n-C10:0) + 0.06 Dodecanoate (n-C12:0) + 0.5 Sn-Glycero-3-phosphocholine + H+ + 0.27 Hexadecanoate (n-C16:0) + 0.17 Hexadecenoate (n-C16:1) + 0.05 Octadecanoate (n-C18:0) + 0.24 Octadecenoate (n-C18:1) + 0.09 Octadecadienoate n C182 + 0.1 Tetradecanoate (n-C14:0)  (cytosol)

5. Phospholipase D  yeast specific
   H2O + 0.01 Phosphatidylcholine yeast specific C4040H7844N100O800P100 <=> Choline + H+ + 0.01 Phosphatidate yeast specific C3540H6544O800P100  (cytosol)

6. 5 diphosphoinositol 1 2 3 4 6 pentakisphosphate synthase, EC 2.7.4.21
   ATP + Myo-Inositol hexakisphosphate <=> ADP + 5 Diphosphoinositol pentakisphosphate  (cytosol)

7. Diphosphoinositol 1 3 4 6 tetrakisphosphate synthase
   ATP + 1D myo Inositol 1 3 4 5 6 pentakisphosphate <=> ADP + Diphosphoinositol tetrakisphosphate C6H7O24P6  (cytosol)

8. Membrane cardiolipin composition based on http://www.biomedcentral.com/1752-0509/3/38
   14 Cardiolipin (tetratetradecanoyl, n-C14:0) + 76 Cardiolipin (tetrahexadecanoyl, n-C16:0) + 4 Cardiolipin (tetrahexadec-9-enoyl, n-C16:1) + 2 Cardiolipin (tetraoctadecanoyl, n-C18:0) + 3 Cardiolipin (tetraoctadec-11-enoyl, n-C18:1) <=> 2 Membrane cardiolipin mixture  (periplasm)

9. Membrane phosphatidate composition based on http://www.biomedcentral.com/1752-0509/3/38
   14 1,2-ditetradecanoyl-sn-glycerol 3-phosphate + 76 1,2-dihexadecanoyl-sn-glycerol 3-phosphate + 4 1,2-dihexadec-9-enoyl-sn-glycerol 3-phosphate + 2 1,2-dioctadecanoyl-sn-glycerol 3-phosphate + 3 1,2-dioctadec-11-enoyl-sn-glycerol 3-phosphate <=> 2 Membrane phosphatidate mixture  (periplasm)

10. Membrane phosphatidylethanolamine composition based on http://www.biomedcentral.com/1752-0509/3/38
   14 Phosphatidylethanolamine (ditetradecanoyl, n-C14:0) + 76 Phosphatidylethanolamine (dihexadecanoyl, n-C16:0) + 4 Phosphatidylethanolamine (dihexadec-9enoyl, n-C16:1) + 2 Phosphatidylethanolamine (dioctadecanoyl, n-C18:0) + 3 Phosphatidylethanolamine (dioctadec-11-enoyl, n-C18:1) <=> 2 Membrane phosphatidylethanolamine mixture  (periplasm)

11. Membrane phosphatidylglycerol composition based on http://www.biomedcentral.com/1752-0509/3/38
   14 Phosphatidylglycerol (ditetradecanoyl, n-C14:0) + 76 Phosphatidylglycerol (dihexadecanoyl, n-C16:0) + 4 Phosphatidylglycerol (dihexadec-9-enoyl, n-C16:1) + 2 Phosphatidylglycerol (dioctadecanoyl, n-C18:0) + 3 Phosphatidylglycerol (dioctadec-11-enoyl, n-C18:1) <=> 2 Membrane phosphatidylglycerol mixture  (periplasm)

12. Membrane phosphatidylserine composition based on http://www.biomedcentral.com/1752-0509/3/38
   14 Phosphatidylserine (ditetradecanoyl, n-C14:0) [cytosol] + 76 Phosphatidylserine (dihexadecanoyl, n-C16:0) [cytosol] + 4 Phosphatidylserine (dihexadec-9-enoyl, n-C16:1) [cytosol] + 2 Phosphatidylserine (dioctadecanoyl, n-C18:0) [cytosol] + 3 Phosphatidylserine (dioctadec-11-enoyl, n-C18:1) [cytosol] <=> 2 Membrane phosphatidylserine mixture [periplasm]

Subsystem: Phospholipid Metabolism